Organism: Escherichia coli HS
Category: Metabolite Pathway / Metabolic
Propagated by homology from SMP0001911

Description
Menaquinol biosynthesis starts with chorismate being metabolized into isochorismate through a isochorismate synthase. Isochorismate then interacts with 2-oxoglutare and a hydrogen ion through a 2-succinyl-5-enolpyruvyl-6-hydroxy-3-cyclohexene-1-carboxylate synthase resulting in the release of a carbon dioxide and a 2-succinyl-5-enolpyruvyl-6-hydroxy-3-cyclohexene-1-carboxylate. The latter compound then interacts with (1R,6R)-2-succinyl-6-hydroxy-2,4-cyclohexadiene-1-carboxylate synthase resulting in the release of a pyruvate and a (1R,6R)-6-hydroxy-2-succinylcyclohexa-2,4-diene-1-carboxylate. This compound is the dehydrated through a o-succinylbenzoate synthase resulting in the release of a water molecule and a 2-succinylbenzoate. This compound then interacts with a coenzyme A and an ATP through a o-succinylbenzoate CoA ligase resulting in the release of a diphosphate, a AMP and a succinylbenzoyl-CoA. The latter compound interacts with a hydrogen ion through a 1,4-dihydroxy-2-naphthoyl-CoA synthase resulting in the release of a water molecule or a 1,4-dihydroxy-2-naphthoyl-CoA. This compound then interacts with water through a 1,4-dihydroxy-2-naphthoyl-CoA thioesterase resulting in the release of a coenzyme A, a hydrogen ion and a 1,4-dihydroxy-2-naphthoate. The 1,4-dihydroxy-2-naphthoate can interact with either farnesylfarnesylgeranyl-PP or octaprenyl diphosphate and a hydrogen ion through a 1,4-dihydroxy-2-naphthoate octaprenyltransferase resulting in a release of a carbon dioxide, a pyrophosphate and a demethylmenaquinol-8. This compound then interacts with SAM through a bifunctional 2-octaprenyl-6-methoxy-1,4-benzoquinone methylase and S-adenosylmethionine:2-DMK methyltransferase resulting in a hydrogen ion, a s-adenosyl-L-homocysteine and a menaquinol.

References
PMID 2536681, PMID 8655506, PMID 9795253, PMID 2666397, PMID 8764478, PMID 9205837, PMID 18284213, PMID 9278503, PMID 8335646, PMID 10194342, PMID 8626063, PMID 1629162, PMID 16738553, PMID 9573170, PMID 8346018, PMID 9045837, PMID 1379743

Pathway: Menaquinol Biosythesis (SMP0473604)